One subsystem of blankName (saracardoso/Metabolic_Models), a genome-scale metabolic model of Homo sapiens: 21 reactions and 29 genes.

1. MAR04130, EC 2.7.1.6
   ATP + galactose -> ADP + alpha-D-galactose-1-phosphate + H+  (cytosol)
   Genes: GALK1 or GALK2

2. MAR04131, EC 2.7.7.12
   glucose-1-phosphate + UDP-galactose <-> alpha-D-galactose-1-phosphate + UDP-glucose  (cytosol)
   Genes: GALT

3. MAR08767, EC 2.7.7.12
   alpha-D-galactose-1-phosphate + H+ + UTP -> PPi + UDP-galactose  (cytosol)
   Genes: GALT

4. MAR04128, EC 5.1.3.2
   UDP-galactose <-> UDP-glucose  (cytosol)
   Genes: GALE
   Evidence: PMID 191453, 845161

5. MAR04132, EC 2.7.7.12
   galactose-1-phosphate + UDP-glucose -> glucose-1-phosphate + UDP-galactose  (cytosol)
   Genes: GALT
   Evidence: PMID 10993714

6. MAR03944, EC 2.7.7.9
   glucose-1-phosphate + H+ + UTP -> PPi + UDP-glucose  (cytosol)
   Genes: UGP2
   Evidence: PMID 223665, 4433565, 4436332, 6318818, 6320876, 8612650

7. MAR04303, EC 3.2.1.10, 3.2.1.20, 3.2.1.48
   H2O + sucrose -> fructose + glucose  (extracellular)
   Genes: SI or GAA or GANC or MGAM
   Evidence: PMID 12055199

8. MAR04832, EC 3.2.1.23
   3-keto-beta-D-galactose + glucose -> 3-ketolactose + H2O  (extracellular)
   Genes: LCT and GLB1L and GLB1 and TMPPE
   Evidence: PMID 3109378 Closed in the default model.

9. MAR04831, EC 1.1.99.13
   lactose + NAD+ <-> 3-ketolactose + H+ + NADH  (extracellular)

10. MAR04414, EC 2.7.1.6
   ATP + galactose -> ADP + galactose-1-phosphate + H+  (cytosol)
   Genes: GALK1 or GALK2 or FAM227B
   Evidence: PMID 8908517

11. MAR04415, EC 3.2.1.23, 3.2.1.108
   H2O + lactose -> galactose + glucose  (extracellular)
   Genes: LCT and GLB1L and GLB1 and TMPPE
   Evidence: PMID 6786877 Closed in the default model.

12. MAR04416, EC 3.2.1.22, 3.2.1.23
   galactosylglycerol + H2O -> galactose + glycerol  (extracellular)
   Genes: GLA or GLB1 or RPL36A
   Evidence: PMID 3569296

13. MAR07674, EC 2.4.1.22
   glucose + UDP-galactose -> H+ + lactose + UDP  (Golgi apparatus)
   Genes: B4GALT1 or B4GALT2 or LALBA Closed in the default model.

14. MAR08761, EC 2.7.1.3
   ATP + D-tagatose -> ADP + D-tagatose-6-phosphate + H+  (cytosol)
   Genes: KHK

15. MAR04774, EC 2.7.1.11
   CDP + H+ + tagatose-1,6-bisphosphate <-> CTP + D-tagatose-6-phosphate  (cytosol)
   Genes: PFKP or PFKL or PFKM
   Evidence: PMID 131802, 1810251, 193556, 2987258, 6091737

16. MAR04775, EC 2.7.1.11
   D-tagatose-6-phosphate + ITP <-> H+ + IDP + tagatose-1,6-bisphosphate  (cytosol)
   Genes: PFKP or PFKL or PFKM
   Evidence: PMID 131802, 1810251

17. MAR08762, EC 4.1.2.13
   D-tagatose-6-phosphate <-> DHAP + glyceraldehyde  (cytosol)
   Genes: ALDOC or ALDOB or ALDOA or LOC112694756

18. D-Tagatose 1-Phosphate D-Glyceraldehyde-3-Phosphate-Lyase, EC 4.1.2.13
   D-Tagatose 1-Phosphate <-> DHAP + glyceraldehyde  (cytosol)
   Genes: ALDOB
   Evidence: PMID 2996495, 6284103, 6298387

19. MAR08764, EC 3.2.1.108
   H2O + lactose -> galactose + glucose  (lysosome)
   Genes: LCT Closed in the default model.

20. MAR08766, EC 1.1.1.21
   galactose + H+ + NADPH <-> galactitol + NADP+  (cytosol)
   Genes: AKR1B1 or AKR1B10

21. Ketohexokinase (D-Tagatose), EC 2.7.1.3
   ATP + D-tagatose -> ADP + H+ + D-Tagatose 1-Phosphate  (cytosol)
   Genes: KHK
   Evidence: PMID 2996495, 6284103, 6298387

Subsystem: Galactose metabolism